Cardiolipin Biosynthesis CL(i-16:0/a-17:0/18:2(9Z,11Z)/24:0) (PW578658)

Organism: Bos taurus
Category: Metabolic
Propagated by homology from PW374987

Reactions among these elements
1. Dihydroxyacetone phosphate + NADH => Glycerol 3-phosphate + NAD; enzyme: Glycerol-3-phosphate dehydrogenase [NAD(+)], cytoplasmic (GPD1)

Proteins
Glycerol-3-phosphate dehydrogenase [NAD(+)], cytoplasmic (GPD1, Q5EA88); Glycerol-3-phosphate dehydrogenase [NAD(+)], cytoplasmic (GPD1, Q2HJE6); Phosphatidate cytidylyltransferase 2 (CDS2, A0JNC1); CDP-diacylglycerol--glycerol-3-phosphate 3-phosphatidyltransferase, mitochondrial (PGS1, Q2KJ28); Glycerol-3-phosphate acyltransferase; 1-Acyl-sn-glycerol-3-phosphate acyltransferase epsilon; Phosphatidylglycerophosphatase and protein-tyrosine phosphatase 1; Cardiolipin synthase

Genes in the diagram
GPAM, AGPAT4, PTPMT1, CRLS1

Metabolites
Anteisoheptadecanoyl-CoA; CDP-DG(i-16:0/a-17:0); Coenzyme A; Cytidine monophosphate; Cytidine triphosphate; Dihydroxyacetone phosphate; Glycerol 3-phosphate; Hydrogen Ion; Isohexadecanoyl-CoA; NAD; NADH; PG(16:0/16:0); Phosphate; Pyrophosphate; Water

Description
Cardiolipin (CL) is an important component of the inner mitochondrial membrane where it constitutes about 20% of the total lipid composition. It is essential for the optimal function of numerous enzymes that are involved in mitochondrial energy metabolism (Wikipedia). Cardiolipin biosynthesis occurs mainly in the mitochondria, but there also exists an alternative synthesis route for CDP-diacylglycerol that takes place in the endoplasmic reticulum. This second route may supplement this pathway. All membrane-localized enzymes are coloured dark green in the image. First, dihydroxyacetone phosphate (or glycerone phosphate) from glycolysis is used by the cytosolic enzyme glycerol-3-phosphate dehydrogenase [NAD(+)] to synthesize sn-glycerol 3-phosphate. Second, the mitochondrial outer membrane enzyme glycerol-3-phosphate acyltransferase esterifies an acyl-group to the sn-1 position of sn-glycerol 3-phosphate to form 1-acyl-sn-glycerol 3-phosphate (lysophosphatidic acid or LPA). Third, the enzyme 1-acyl-sn-glycerol-3-phosphate acyltransferase converts LPA into phosphatidic acid (PA or 1,2-diacyl-sn-glycerol 3-phosphate) by esterifying an acyl-group to the sn-2 position of the glycerol backbone. PA is then transferred to the inner mitochondrial membrane to continue cardiolipin synthesis. Fourth, magnesium-dependent phosphatidate cytidylyltransferase catalyzes the conversion of PA into CDP-diacylglycerol. Fifth, CDP-diacylglycerol--glycerol-3-phosphate 3-phosphatidyltransferase synthesizes phosphatidylglycerophosphate (PGP). Sixth, phosphatidylglycerophosphatase and protein-tyrosine phosphatase dephosphorylates PGP to form phosphatidylglycerol (PG). Last, cardiolipin synthase catalyzes the synthesis of cardiolipin by transferring a phosphatidyl group from a second CDP-diacylglycerol to PG. It requires a divalent metal cation cofactor.